ModelinRefCondition_2mecdp (SystemsBioinformatics/cbmpy): Cysteine Metabolism
Organism: an organism or community that the file does not name
6 reactions.
The model file names no subsystems; reactions are grouped by the subsystem or pathway that their identifiers have in BiGG, VMH, KEGG or MetaCyc, so a group may be only a fragment of its pathway.

1. adenylyl-sulfate kinase, EC 2.7.1.25
   ATP + Adenosine 5'-phosphosulfate → ADP + H+ + 3'-Phosphoadenylyl sulfate  (cytosol)

2. phosphoadenylyl-sulfate reductase (thioredoxin), EC 1.8.4.8
   3'-Phosphoadenylyl sulfate + Reduced thioredoxin → 2 H+ + Adenosine 3',5'-bisphosphate + Sulfite + Oxidized thioredoxin  (cytosol)

3. 3',5'-bisphosphate nucleotidase, EC 3.1.3.7, 3.1.3.97
   H2O + Adenosine 3',5'-bisphosphate → Phosphate + AMP  (cytosol)

4. Alanyl aminopeptidase (cys-gly), EC 3.4.11.1, 3.4.11.2, 3.4.11.23
   Cys-Gly + H2O → Glycine + L-Cysteine  (cytosol)

5. cysteine transaminase, EC 2.6.1.1, 2.6.1.3
   2-Oxoglutarate + L-Cysteine ⇌ L-Glutamate + Mercaptopyruvate  (cytosol)

6. cysteine synthase, EC 2.5.1.47, 2.5.1.65
   O-Acetyl-L-serine + Hydrogen sulfide → H+ + Acetate + L-Cysteine  (cytosol)